Cardiolipin Biosynthesis CL(18:4(6Z,9Z,12Z,15Z)/18:4(6Z,9Z,12Z,15Z)/20:3(11Z,14Z,17Z)/20:2(11Z,14Z)) (SMP0298234)

Organism: Mus musculus
Category: Metabolite Pathway / Metabolic

Reactions among these elements:
1. Dihydroxyacetone phosphate + NADH => Glycerol 3-phosphate + NAD; catalyst: Glycerol-3-phosphate dehydrogenase [NAD(+)], cytoplasmic (Gpd1)
2. Stearidonoyl-CoA + Glycerol 3-phosphate => Coenzyme A + LysoPA(18:4(6Z,9Z,12Z,15Z)/0:0); catalyst: Glycerol-3-phosphate acyltransferase (Gpam)
3. LysoPA(18:4(6Z,9Z,12Z,15Z)/0:0) + Stearidonoyl-CoA => Coenzyme A + PA(18:4(6Z,9Z,12Z,15Z)/18:4(6Z,9Z,12Z,15Z)); catalyst: 1-Acyl-sn-glycerol-3-phosphate acyltransferase epsilon

Proteins:
Glycerol-3-phosphate dehydrogenase [NAD(+)], cytoplasmic (Gpd1, P13707); Glycerol-3-phosphate dehydrogenase [NAD(+)], cytoplasmic (Gpd1, Q5DTS5); 1-Acyl-sn-glycerol-3-phosphate acyltransferase epsilon (Agpat5, Q9D1E8); 1-acyl-sn-glycerol-3-phosphate acyltransferase epsilon (Agpat5, Q8CGN6); Phosphatidate cytidylyltransferase 2 (Cds2, Q99L43); Phosphatidate cytidylyltransferase 2 (Cds2, Q6NSU1); CDP-diacylglycerol--glycerol-3-phosphate 3-phosphatidyltransferase, mitochondrial (Pgs1, Q8BHF7); CDP-diacylglycerol--glycerol-3-phosphate 3-phosphatidyltransferase, mitochondrial (Pgs1, Q8R4R7); Phosphatidylglycerophosphatase and protein-tyrosine phosphatase 1 (Ptpmt1, Q66GT5); Phosphatidylglycerophosphatase and protein-tyrosine phosphatase 1 (Ptpmt1, Q9D622); Glycerol-3-phosphate acyltransferase; Cardiolipin synthase

Genes in the diagram:
Gpam, Crls1

Metabolites:
Coenzyme A; Cytidine monophosphate; Cytidine triphosphate; Dihydroxyacetone phosphate; Glycerol 3-phosphate; Hydrogen Ion; LysoPA(18:4(6Z,9Z,12Z,15Z)/0:0); NAD; NADH; PA(18:4(6Z,9Z,12Z,15Z)/18:4(6Z,9Z,12Z,15Z)); PG(16:0/16:0); Phosphate; Pyrophosphate; Stearidonoyl-CoA; Water

Summary:
Cardiolipin (CL) is an important component of the inner mitochondrial membrane where it constitutes about 20% of the total lipid composition. It is essential for the optimal function of numerous enzymes that are involved in mitochondrial energy metabolism (Wikipedia). Cardiolipin biosynthesis occurs mainly in the mitochondria, but there also exists an alternative synthesis route for CDP-diacylglycerol that takes place in the endoplasmic reticulum. This second route may supplement this pathway. All membrane-localized enzymes are coloured dark green in the image. First, dihydroxyacetone phosphate (or glycerone phosphate) from glycolysis is used by the cytosolic enzyme glycerol-3-phosphate dehydrogenase [NAD(+)] to synthesize sn-glycerol 3-phosphate. Second, the mitochondrial outer membrane enzyme glycerol-3-phosphate acyltransferase esterifies an acyl-group to the sn-1 position of sn-glycerol 3-phosphate to form 1-acyl-sn-glycerol 3-phosphate (lysophosphatidic acid or LPA). Third, the enzyme 1-acyl-sn-glycerol-3-phosphate acyltransferase converts LPA into phosphatidic acid (PA or 1,2-diacyl-sn-glycerol 3-phosphate) by esterifying an acyl-group to the sn-2 position of the glycerol backbone. PA is then transferred to the inner mitochondrial membrane to continue cardiolipin synthesis. Fourth, magnesium-dependent phosphatidate cytidylyltransferase catalyzes the conversion of PA into CDP-diacylglycerol. Fifth, CDP-diacylglycerol--glycerol-3-phosphate 3-phosphatidyltransferase synthesizes phosphatidylglycerophosphate (PGP). Sixth, phosphatidylglycerophosphatase and protein-tyrosine phosphatase dephosphorylates PGP to form phosphatidylglycerol (PG). Last, cardiolipin synthase catalyzes the synthesis of cardiolipin by transferring a phosphatidyl group from a second CDP-diacylglycerol to PG. It requires a divalent metal cation cofactor.

References:
PMID 3027100, PMID 3755721, PMID 3015943, PMID 1721057, PMID 16682971, PMID 16141072